One subsystem of Lactobacillus plantarum strain 8 RA-3 (Tjmoutinho/Lactobacillus), a genome-scale metabolic model of Lactiplantibacillus plantarum: 8 reactions and 13 genes.
The model file names no subsystems; reactions are grouped by the subsystem or pathway that their identifiers have in BiGG, VMH, KEGG or MetaCyc, so a group may be only a fragment of its pathway.

1. (S)-2-Methyl-3-oxopropanoyl-CoA:pyruvate carboxyltransferase, EC 2.1.3.1
   Pyruvate + D-methylmalonyl-CoA <=> Oxaloacetate + Propionyl-CoA  (cytosol)
   Genes: 1590_._172_._peg_._3099

2. Malonyl-CoA:pyruvate carboxytransferase, EC 2.1.3.1
   Pyruvate + Malonyl-CoA <=> Acetyl-CoA + Oxaloacetate  (cytosol)
   Genes: 1590_._172_._peg_._3099

3. propanoyl-CoA:formate C-propanoyltransferase, EC 2.3.1.-, 2.3.1.54
   CoA + 2-Oxobutyrate <=> Formate + Propionyl-CoA  (cytosol)
   Genes: 1590_._172_._peg_._2815

4. propanoyl-CoA:phosphate propanoyltransferase, EC 2.3.1.-, 2.3.1.222, 2.3.1.8
   Phosphate + Propionyl-CoA <=> CoA + Propionyl phosphate  (cytosol)
   Genes: 1590_._172_._peg_._114

5. ATP:propanoate phosphotransferase, EC 2.7.2.1, 2.7.2.15
   ATP + Propionate <=> ADP + Propionyl phosphate  (cytosol)
   Genes: 1590_._172_._peg_._1363 or 1590_._172_._peg_._577 or 1590_._172_._peg_._656

6. 3-oxopropanoate:NADP+ oxidoreductase (CoA-malonylating), EC 1.2.1.-, 1.2.1.18, 1.2.1.75
   NADP + CoA + 3-Oxopropanoate <=> NADPH + H+ + Malonyl-CoA  (cytosol)
   Genes: 1590_._172_._peg_._1150

7. Propane-1,3-diol:NAD+ 1-oxidoreductase, EC 1.1.1.1, 1.1.1.202
   NADH + H+ + Propanal <=> NAD + Optal  (cytosol)
   Genes: 1590_._172_._peg_._2973

8. 2-Hydroxybutyrate:NAD+ oxidoreductase, EC 1.1.1.27
   NAD + 2-Hydroxybutyrate <=> NADH + H+ + 2-Oxobutyrate  (cytosol)
   Genes: 1590_._172_._peg_._1324 or 1590_._172_._peg_._1740 or 1590_._172_._peg_._367 or 1590_._172_._peg_._700 or 1590_._172_._peg_._761

Subsystem: Propanoate metabolism